Reactions with no subsystem in an organism or community that the file does not name (part 91 of 112)
Subsystem of pcSecKmarx (edkerk/pcSecYeastSpecies), a genome-scale metabolic model of an organism or community that the file does not name. It holds 17112 reactions and 738 genes.

- 1987 ATP + 3974 H2O + 1987 GTP + 46 Val-tRNA(Val) + 65 Ile-tRNA(Ile) + 117 Leu-tRNA(Leu) + 19 Trp-tRNA(Trp) + 14 Met-tRNA(Met) + 12 Cys-tRNA(Cys) + 36 His-tRNA(His) + 38 Tyr-tRNA(Tyr) + 43 Ala-tRNA(Ala) + 50 Asn-tRNA(Asn) + 40 Gln-tRNA(Gln) + 43 Gly-tRNA(Gly) + 74 Lys-tRNA(Lys) + 42 Phe-tRNA(Phe) + 46 Pro-tRNA(Pro) + 78 Ser-tRNA(Ser) + 63 Thr-tRNA(Thr) + 58 Asp-tRNA(Asp) + 41 s_0428 + 68 s_0748 -> 3974 H+ + 1987 ADP + 3974 phosphate + 1987 GDP + 46 tRNA(Val), cytoplasmic + 65 tRNA(Ile), cytoplasmic + 117 tRNA(Leu), cytoplasmic + 19 tRNA(Trp), cytoplasmic + 14 tRNA(Met), cytoplasmic + 12 tRNA(Cys), cytoplasmic + 36 tRNA(His), cytoplasmic + 38 tRNA(Tyr), cytoplasmic + 43 tRNA(Ala), cytoplasmic + 50 tRNA(Asn), cytoplasmic + 40 tRNA(Gln), cytoplasmic + 43 tRNA(Gly), cytoplasmic + 74 tRNA(Lys), cytoplasmic + 42 tRNA(Phe), cytoplasmic + 46 tRNA(Pro), cytoplasmic + 78 tRNA(Ser), cytoplasmic + 63 tRNA(Thr), cytoplasmic + 58 tRNA(Asp), cytoplasmic + KLMA 60393 peptide + 41 s_1583 + 68 s_1591 in the cytoplasm. r_KLMA_60393_peptide_translation, no gene assigned.
- 1025 ATP + 2050 H2O + 1025 GTP + 31 Val-tRNA(Val) + 23 Ile-tRNA(Ile) + 32 Leu-tRNA(Leu) + 8 Trp-tRNA(Trp) + 11 Met-tRNA(Met) + 5 Cys-tRNA(Cys) + 18 His-tRNA(His) + 18 Tyr-tRNA(Tyr) + 39 Ala-tRNA(Ala) + 34 Asn-tRNA(Asn) + 30 Gln-tRNA(Gln) + 31 Gly-tRNA(Gly) + 30 Lys-tRNA(Lys) + 27 Phe-tRNA(Phe) + 36 Pro-tRNA(Pro) + 32 Ser-tRNA(Ser) + 25 Thr-tRNA(Thr) + 31 Asp-tRNA(Asp) + 26 s_0428 + 25 s_0748 -> 2050 H+ + 1025 ADP + 2050 phosphate + 1025 GDP + 31 tRNA(Val), cytoplasmic + 23 tRNA(Ile), cytoplasmic + 32 tRNA(Leu), cytoplasmic + 8 tRNA(Trp), cytoplasmic + 11 tRNA(Met), cytoplasmic + 5 tRNA(Cys), cytoplasmic + 18 tRNA(His), cytoplasmic + 18 tRNA(Tyr), cytoplasmic + 39 tRNA(Ala), cytoplasmic + 34 tRNA(Asn), cytoplasmic + 30 tRNA(Gln), cytoplasmic + 31 tRNA(Gly), cytoplasmic + 30 tRNA(Lys), cytoplasmic + 27 tRNA(Phe), cytoplasmic + 36 tRNA(Pro), cytoplasmic + 32 tRNA(Ser), cytoplasmic + 25 tRNA(Thr), cytoplasmic + 31 tRNA(Asp), cytoplasmic + KLMA 60401 peptide + 26 s_1583 + 25 s_1591 in the cytoplasm. r_KLMA_60401_peptide_translation, no gene assigned.
- 747 ATP + 1494 H2O + 747 GTP + 17 Val-tRNA(Val) + 30 Ile-tRNA(Ile) + 36 Leu-tRNA(Leu) + 3 Trp-tRNA(Trp) + 7 Met-tRNA(Met) + 9 Cys-tRNA(Cys) + 10 His-tRNA(His) + 14 Tyr-tRNA(Tyr) + 17 Ala-tRNA(Ala) + 17 Asn-tRNA(Asn) + 6 Gln-tRNA(Gln) + 26 Gly-tRNA(Gly) + 21 Lys-tRNA(Lys) + 20 Phe-tRNA(Phe) + 15 Pro-tRNA(Pro) + 30 Ser-tRNA(Ser) + 26 Thr-tRNA(Thr) + 24 Asp-tRNA(Asp) + 18 s_0428 + 27 s_0748 -> 1494 H+ + 747 ADP + 1494 phosphate + 747 GDP + 17 tRNA(Val), cytoplasmic + 30 tRNA(Ile), cytoplasmic + 36 tRNA(Leu), cytoplasmic + 3 tRNA(Trp), cytoplasmic + 7 tRNA(Met), cytoplasmic + 9 tRNA(Cys), cytoplasmic + 10 tRNA(His), cytoplasmic + 14 tRNA(Tyr), cytoplasmic + 17 tRNA(Ala), cytoplasmic + 17 tRNA(Asn), cytoplasmic + 6 tRNA(Gln), cytoplasmic + 26 tRNA(Gly), cytoplasmic + 21 tRNA(Lys), cytoplasmic + 20 tRNA(Phe), cytoplasmic + 15 tRNA(Pro), cytoplasmic + 30 tRNA(Ser), cytoplasmic + 26 tRNA(Thr), cytoplasmic + 24 tRNA(Asp), cytoplasmic + KLMA 60406 peptide + 18 s_1583 + 27 s_1591 in the cytoplasm. r_KLMA_60406_peptide_translation, no gene assigned.
- 973 ATP + 1946 H2O + 973 GTP + 34 Val-tRNA(Val) + 33 Ile-tRNA(Ile) + 46 Leu-tRNA(Leu) + 5 Trp-tRNA(Trp) + 15 Met-tRNA(Met) + 4 Cys-tRNA(Cys) + 10 His-tRNA(His) + 17 Tyr-tRNA(Tyr) + 32 Ala-tRNA(Ala) + 18 Asn-tRNA(Asn) + 13 Gln-tRNA(Gln) + 41 Gly-tRNA(Gly) + 40 Lys-tRNA(Lys) + 16 Phe-tRNA(Phe) + 24 Pro-tRNA(Pro) + 22 Ser-tRNA(Ser) + 33 Thr-tRNA(Thr) + 29 Asp-tRNA(Asp) + 15 s_0428 + 39 s_0748 -> 1946 H+ + 973 ADP + 1946 phosphate + 973 GDP + 34 tRNA(Val), cytoplasmic + 33 tRNA(Ile), cytoplasmic + 46 tRNA(Leu), cytoplasmic + 5 tRNA(Trp), cytoplasmic + 15 tRNA(Met), cytoplasmic + 4 tRNA(Cys), cytoplasmic + 10 tRNA(His), cytoplasmic + 17 tRNA(Tyr), cytoplasmic + 32 tRNA(Ala), cytoplasmic + 18 tRNA(Asn), cytoplasmic + 13 tRNA(Gln), cytoplasmic + 41 tRNA(Gly), cytoplasmic + 40 tRNA(Lys), cytoplasmic + 16 tRNA(Phe), cytoplasmic + 24 tRNA(Pro), cytoplasmic + 22 tRNA(Ser), cytoplasmic + 33 tRNA(Thr), cytoplasmic + 29 tRNA(Asp), cytoplasmic + KLMA 60412 peptide + 15 s_1583 + 39 s_1591 in the cytoplasm. r_KLMA_60412_peptide_translation, no gene assigned.
- 1091 ATP + 2182 H2O + 1091 GTP + 29 Val-tRNA(Val) + 30 Ile-tRNA(Ile) + 47 Leu-tRNA(Leu) + 12 Trp-tRNA(Trp) + 6 Met-tRNA(Met) + 4 Cys-tRNA(Cys) + 10 His-tRNA(His) + 33 Tyr-tRNA(Tyr) + 21 Ala-tRNA(Ala) + 25 Asn-tRNA(Asn) + 23 Gln-tRNA(Gln) + 38 Gly-tRNA(Gly) + 38 Lys-tRNA(Lys) + 35 Phe-tRNA(Phe) + 32 Pro-tRNA(Pro) + 33 Ser-tRNA(Ser) + 34 Thr-tRNA(Thr) + 39 Asp-tRNA(Asp) + 21 s_0428 + 35 s_0748 -> 2182 H+ + 1091 ADP + 2182 phosphate + 1091 GDP + 29 tRNA(Val), cytoplasmic + 30 tRNA(Ile), cytoplasmic + 47 tRNA(Leu), cytoplasmic + 12 tRNA(Trp), cytoplasmic + 6 tRNA(Met), cytoplasmic + 4 tRNA(Cys), cytoplasmic + 10 tRNA(His), cytoplasmic + 33 tRNA(Tyr), cytoplasmic + 21 tRNA(Ala), cytoplasmic + 25 tRNA(Asn), cytoplasmic + 23 tRNA(Gln), cytoplasmic + 38 tRNA(Gly), cytoplasmic + 38 tRNA(Lys), cytoplasmic + 35 tRNA(Phe), cytoplasmic + 32 tRNA(Pro), cytoplasmic + 33 tRNA(Ser), cytoplasmic + 34 tRNA(Thr), cytoplasmic + 39 tRNA(Asp), cytoplasmic + KLMA 60413 peptide + 21 s_1583 + 35 s_1591 in the cytoplasm. r_KLMA_60413_peptide_translation, no gene assigned.
- 1053 ATP + 2106 H2O + 1053 GTP + 43 Val-tRNA(Val) + 45 Ile-tRNA(Ile) + 54 Leu-tRNA(Leu) + 4 Trp-tRNA(Trp) + 24 Met-tRNA(Met) + 13 Cys-tRNA(Cys) + 10 His-tRNA(His) + 23 Tyr-tRNA(Tyr) + 47 Ala-tRNA(Ala) + 19 Asn-tRNA(Asn) + 11 Gln-tRNA(Gln) + 34 Gly-tRNA(Gly) + 35 Lys-tRNA(Lys) + 28 Phe-tRNA(Phe) + 15 Pro-tRNA(Pro) + 42 Ser-tRNA(Ser) + 25 Thr-tRNA(Thr) + 17 Asp-tRNA(Asp) + 14 s_0428 + 23 s_0748 -> 2106 H+ + 1053 ADP + 2106 phosphate + 1053 GDP + 43 tRNA(Val), cytoplasmic + 45 tRNA(Ile), cytoplasmic + 54 tRNA(Leu), cytoplasmic + 4 tRNA(Trp), cytoplasmic + 24 tRNA(Met), cytoplasmic + 13 tRNA(Cys), cytoplasmic + 10 tRNA(His), cytoplasmic + 23 tRNA(Tyr), cytoplasmic + 47 tRNA(Ala), cytoplasmic + 19 tRNA(Asn), cytoplasmic + 11 tRNA(Gln), cytoplasmic + 34 tRNA(Gly), cytoplasmic + 35 tRNA(Lys), cytoplasmic + 28 tRNA(Phe), cytoplasmic + 15 tRNA(Pro), cytoplasmic + 42 tRNA(Ser), cytoplasmic + 25 tRNA(Thr), cytoplasmic + 17 tRNA(Asp), cytoplasmic + KLMA 60414 peptide + 14 s_1583 + 23 s_1591 in the cytoplasm. r_KLMA_60414_peptide_translation, no gene assigned.
- 1091 ATP + 2182 H2O + 1091 GTP + 33 Val-tRNA(Val) + 27 Ile-tRNA(Ile) + 46 Leu-tRNA(Leu) + 11 Trp-tRNA(Trp) + 5 Met-tRNA(Met) + 5 Cys-tRNA(Cys) + 11 His-tRNA(His) + 33 Tyr-tRNA(Tyr) + 24 Ala-tRNA(Ala) + 25 Asn-tRNA(Asn) + 22 Gln-tRNA(Gln) + 35 Gly-tRNA(Gly) + 40 Lys-tRNA(Lys) + 35 Phe-tRNA(Phe) + 31 Pro-tRNA(Pro) + 33 Ser-tRNA(Ser) + 33 Thr-tRNA(Thr) + 38 Asp-tRNA(Asp) + 20 s_0428 + 38 s_0748 -> 2182 H+ + 1091 ADP + 2182 phosphate + 1091 GDP + 33 tRNA(Val), cytoplasmic + 27 tRNA(Ile), cytoplasmic + 46 tRNA(Leu), cytoplasmic + 11 tRNA(Trp), cytoplasmic + 5 tRNA(Met), cytoplasmic + 5 tRNA(Cys), cytoplasmic + 11 tRNA(His), cytoplasmic + 33 tRNA(Tyr), cytoplasmic + 24 tRNA(Ala), cytoplasmic + 25 tRNA(Asn), cytoplasmic + 22 tRNA(Gln), cytoplasmic + 35 tRNA(Gly), cytoplasmic + 40 tRNA(Lys), cytoplasmic + 35 tRNA(Phe), cytoplasmic + 31 tRNA(Pro), cytoplasmic + 33 tRNA(Ser), cytoplasmic + 33 tRNA(Thr), cytoplasmic + 38 tRNA(Asp), cytoplasmic + KLMA 60415 peptide + 20 s_1583 + 38 s_1591 in the cytoplasm. r_KLMA_60415_peptide_translation, no gene assigned.
- 1073 ATP + 2146 H2O + 1073 GTP + 44 Val-tRNA(Val) + 35 Ile-tRNA(Ile) + 41 Leu-tRNA(Leu) + 10 Trp-tRNA(Trp) + 23 Met-tRNA(Met) + 11 Cys-tRNA(Cys) + 10 His-tRNA(His) + 23 Tyr-tRNA(Tyr) + 38 Ala-tRNA(Ala) + 19 Asn-tRNA(Asn) + 19 Gln-tRNA(Gln) + 19 Gly-tRNA(Gly) + 44 Lys-tRNA(Lys) + 29 Phe-tRNA(Phe) + 29 Pro-tRNA(Pro) + 33 Ser-tRNA(Ser) + 27 Thr-tRNA(Thr) + 33 Asp-tRNA(Asp) + 18 s_0428 + 31 s_0748 -> 2146 H+ + 1073 ADP + 2146 phosphate + 1073 GDP + 44 tRNA(Val), cytoplasmic + 35 tRNA(Ile), cytoplasmic + 41 tRNA(Leu), cytoplasmic + 10 tRNA(Trp), cytoplasmic + 23 tRNA(Met), cytoplasmic + 11 tRNA(Cys), cytoplasmic + 10 tRNA(His), cytoplasmic + 23 tRNA(Tyr), cytoplasmic + 38 tRNA(Ala), cytoplasmic + 19 tRNA(Asn), cytoplasmic + 19 tRNA(Gln), cytoplasmic + 19 tRNA(Gly), cytoplasmic + 44 tRNA(Lys), cytoplasmic + 29 tRNA(Phe), cytoplasmic + 29 tRNA(Pro), cytoplasmic + 33 tRNA(Ser), cytoplasmic + 27 tRNA(Thr), cytoplasmic + 33 tRNA(Asp), cytoplasmic + KLMA 60417 peptide + 18 s_1583 + 31 s_1591 in the cytoplasm. r_KLMA_60417_peptide_translation, no gene assigned.
- 1057 ATP + 2114 H2O + 1057 GTP + 38 Val-tRNA(Val) + 50 Ile-tRNA(Ile) + 80 Leu-tRNA(Leu) + 5 Trp-tRNA(Trp) + 15 Met-tRNA(Met) + 4 Cys-tRNA(Cys) + 7 His-tRNA(His) + 17 Tyr-tRNA(Tyr) + 34 Ala-tRNA(Ala) + 23 Asn-tRNA(Asn) + 9 Gln-tRNA(Gln) + 25 Gly-tRNA(Gly) + 26 Lys-tRNA(Lys) + 40 Phe-tRNA(Phe) + 27 Pro-tRNA(Pro) + 49 Ser-tRNA(Ser) + 29 Thr-tRNA(Thr) + 18 Asp-tRNA(Asp) + 13 s_0428 + 19 s_0748 -> 2114 H+ + 1057 ADP + 2114 phosphate + 1057 GDP + 38 tRNA(Val), cytoplasmic + 50 tRNA(Ile), cytoplasmic + 80 tRNA(Leu), cytoplasmic + 5 tRNA(Trp), cytoplasmic + 15 tRNA(Met), cytoplasmic + 4 tRNA(Cys), cytoplasmic + 7 tRNA(His), cytoplasmic + 17 tRNA(Tyr), cytoplasmic + 34 tRNA(Ala), cytoplasmic + 23 tRNA(Asn), cytoplasmic + 9 tRNA(Gln), cytoplasmic + 25 tRNA(Gly), cytoplasmic + 26 tRNA(Lys), cytoplasmic + 40 tRNA(Phe), cytoplasmic + 27 tRNA(Pro), cytoplasmic + 49 tRNA(Ser), cytoplasmic + 29 tRNA(Thr), cytoplasmic + 18 tRNA(Asp), cytoplasmic + KLMA 60419 peptide + 13 s_1583 + 19 s_1591 in the cytoplasm. r_KLMA_60419_peptide_translation, no gene assigned.
- 989 ATP + 1978 H2O + 989 GTP + 41 Val-tRNA(Val) + 38 Ile-tRNA(Ile) + 41 Leu-tRNA(Leu) + Trp-tRNA(Trp) + 11 Met-tRNA(Met) + 4 Cys-tRNA(Cys) + 12 His-tRNA(His) + 14 Tyr-tRNA(Tyr) + 46 Ala-tRNA(Ala) + 15 Asn-tRNA(Asn) + 13 Gln-tRNA(Gln) + 54 Gly-tRNA(Gly) + 43 Lys-tRNA(Lys) + 15 Phe-tRNA(Phe) + 16 Pro-tRNA(Pro) + 28 Ser-tRNA(Ser) + 25 Thr-tRNA(Thr) + 22 Asp-tRNA(Asp) + 16 s_0428 + 39 s_0748 -> 1978 H+ + 989 ADP + 1978 phosphate + 989 GDP + 41 tRNA(Val), cytoplasmic + 38 tRNA(Ile), cytoplasmic + 41 tRNA(Leu), cytoplasmic + tRNA(Trp), cytoplasmic + 11 tRNA(Met), cytoplasmic + 4 tRNA(Cys), cytoplasmic + 12 tRNA(His), cytoplasmic + 14 tRNA(Tyr), cytoplasmic + 46 tRNA(Ala), cytoplasmic + 15 tRNA(Asn), cytoplasmic + 13 tRNA(Gln), cytoplasmic + 54 tRNA(Gly), cytoplasmic + 43 tRNA(Lys), cytoplasmic + 15 tRNA(Phe), cytoplasmic + 16 tRNA(Pro), cytoplasmic + 28 tRNA(Ser), cytoplasmic + 25 tRNA(Thr), cytoplasmic + 22 tRNA(Asp), cytoplasmic + KLMA 60420 peptide + 16 s_1583 + 39 s_1591 in the cytoplasm. r_KLMA_60420_peptide_translation, no gene assigned.
- 1063 ATP + 2126 H2O + 1063 GTP + 34 Val-tRNA(Val) + 38 Ile-tRNA(Ile) + 44 Leu-tRNA(Leu) + 7 Trp-tRNA(Trp) + 16 Met-tRNA(Met) + 8 Cys-tRNA(Cys) + 10 His-tRNA(His) + 24 Tyr-tRNA(Tyr) + 27 Ala-tRNA(Ala) + 24 Asn-tRNA(Asn) + 13 Gln-tRNA(Gln) + 31 Gly-tRNA(Gly) + 38 Lys-tRNA(Lys) + 26 Phe-tRNA(Phe) + 29 Pro-tRNA(Pro) + 29 Ser-tRNA(Ser) + 37 Thr-tRNA(Thr) + 41 Asp-tRNA(Asp) + 22 s_0428 + 33 s_0748 -> 2126 H+ + 1063 ADP + 2126 phosphate + 1063 GDP + 34 tRNA(Val), cytoplasmic + 38 tRNA(Ile), cytoplasmic + 44 tRNA(Leu), cytoplasmic + 7 tRNA(Trp), cytoplasmic + 16 tRNA(Met), cytoplasmic + 8 tRNA(Cys), cytoplasmic + 10 tRNA(His), cytoplasmic + 24 tRNA(Tyr), cytoplasmic + 27 tRNA(Ala), cytoplasmic + 24 tRNA(Asn), cytoplasmic + 13 tRNA(Gln), cytoplasmic + 31 tRNA(Gly), cytoplasmic + 38 tRNA(Lys), cytoplasmic + 26 tRNA(Phe), cytoplasmic + 29 tRNA(Pro), cytoplasmic + 29 tRNA(Ser), cytoplasmic + 37 tRNA(Thr), cytoplasmic + 41 tRNA(Asp), cytoplasmic + KLMA 60423 peptide + 22 s_1583 + 33 s_1591 in the cytoplasm. r_KLMA_60423_peptide_translation, no gene assigned.
- 721 ATP + 1442 H2O + 721 GTP + 24 Val-tRNA(Val) + 17 Ile-tRNA(Ile) + 30 Leu-tRNA(Leu) + 3 Trp-tRNA(Trp) + 3 Met-tRNA(Met) + Cys-tRNA(Cys) + 11 His-tRNA(His) + 13 Tyr-tRNA(Tyr) + 26 Ala-tRNA(Ala) + 20 Asn-tRNA(Asn) + 10 Gln-tRNA(Gln) + 23 Gly-tRNA(Gly) + 31 Lys-tRNA(Lys) + 22 Phe-tRNA(Phe) + 19 Pro-tRNA(Pro) + 25 Ser-tRNA(Ser) + 28 Thr-tRNA(Thr) + 20 Asp-tRNA(Asp) + 10 s_0428 + 24 s_0748 -> 1442 H+ + 721 ADP + 1442 phosphate + 721 GDP + 24 tRNA(Val), cytoplasmic + 17 tRNA(Ile), cytoplasmic + 30 tRNA(Leu), cytoplasmic + 3 tRNA(Trp), cytoplasmic + 3 tRNA(Met), cytoplasmic + tRNA(Cys), cytoplasmic + 11 tRNA(His), cytoplasmic + 13 tRNA(Tyr), cytoplasmic + 26 tRNA(Ala), cytoplasmic + 20 tRNA(Asn), cytoplasmic + 10 tRNA(Gln), cytoplasmic + 23 tRNA(Gly), cytoplasmic + 31 tRNA(Lys), cytoplasmic + 22 tRNA(Phe), cytoplasmic + 19 tRNA(Pro), cytoplasmic + 25 tRNA(Ser), cytoplasmic + 28 tRNA(Thr), cytoplasmic + 20 tRNA(Asp), cytoplasmic + KLMA 60425 peptide + 10 s_1583 + 24 s_1591 in the cytoplasm. r_KLMA_60425_peptide_translation, no gene assigned.
- 781 ATP + 1562 H2O + 781 GTP + 24 Val-tRNA(Val) + 28 Ile-tRNA(Ile) + 38 Leu-tRNA(Leu) + 5 Trp-tRNA(Trp) + 14 Met-tRNA(Met) + 8 Cys-tRNA(Cys) + 12 His-tRNA(His) + 14 Tyr-tRNA(Tyr) + 20 Ala-tRNA(Ala) + 18 Asn-tRNA(Asn) + 12 Gln-tRNA(Gln) + 24 Gly-tRNA(Gly) + 25 Lys-tRNA(Lys) + 22 Phe-tRNA(Phe) + 14 Pro-tRNA(Pro) + 27 Ser-tRNA(Ser) + 17 Thr-tRNA(Thr) + 18 Asp-tRNA(Asp) + 18 s_0428 + 32 s_0748 -> 1562 H+ + 781 ADP + 1562 phosphate + 781 GDP + 24 tRNA(Val), cytoplasmic + 28 tRNA(Ile), cytoplasmic + 38 tRNA(Leu), cytoplasmic + 5 tRNA(Trp), cytoplasmic + 14 tRNA(Met), cytoplasmic + 8 tRNA(Cys), cytoplasmic + 12 tRNA(His), cytoplasmic + 14 tRNA(Tyr), cytoplasmic + 20 tRNA(Ala), cytoplasmic + 18 tRNA(Asn), cytoplasmic + 12 tRNA(Gln), cytoplasmic + 24 tRNA(Gly), cytoplasmic + 25 tRNA(Lys), cytoplasmic + 22 tRNA(Phe), cytoplasmic + 14 tRNA(Pro), cytoplasmic + 27 tRNA(Ser), cytoplasmic + 17 tRNA(Thr), cytoplasmic + 18 tRNA(Asp), cytoplasmic + KLMA 60426 peptide + 18 s_1583 + 32 s_1591 in the cytoplasm. r_KLMA_60426_peptide_translation, no gene assigned.
- 801 ATP + 1602 H2O + 801 GTP + 28 Val-tRNA(Val) + 26 Ile-tRNA(Ile) + 33 Leu-tRNA(Leu) + 2 Trp-tRNA(Trp) + 5 Met-tRNA(Met) + 5 Cys-tRNA(Cys) + 9 His-tRNA(His) + 12 Tyr-tRNA(Tyr) + 40 Ala-tRNA(Ala) + 17 Asn-tRNA(Asn) + 17 Gln-tRNA(Gln) + 32 Gly-tRNA(Gly) + 34 Lys-tRNA(Lys) + 19 Phe-tRNA(Phe) + 15 Pro-tRNA(Pro) + 32 Ser-tRNA(Ser) + 17 Thr-tRNA(Thr) + 21 Asp-tRNA(Asp) + 10 s_0428 + 26 s_0748 -> 1602 H+ + 801 ADP + 1602 phosphate + 801 GDP + 28 tRNA(Val), cytoplasmic + 26 tRNA(Ile), cytoplasmic + 33 tRNA(Leu), cytoplasmic + 2 tRNA(Trp), cytoplasmic + 5 tRNA(Met), cytoplasmic + 5 tRNA(Cys), cytoplasmic + 9 tRNA(His), cytoplasmic + 12 tRNA(Tyr), cytoplasmic + 40 tRNA(Ala), cytoplasmic + 17 tRNA(Asn), cytoplasmic + 17 tRNA(Gln), cytoplasmic + 32 tRNA(Gly), cytoplasmic + 34 tRNA(Lys), cytoplasmic + 19 tRNA(Phe), cytoplasmic + 15 tRNA(Pro), cytoplasmic + 32 tRNA(Ser), cytoplasmic + 17 tRNA(Thr), cytoplasmic + 21 tRNA(Asp), cytoplasmic + KLMA 60427 peptide + 10 s_1583 + 26 s_1591 in the cytoplasm. r_KLMA_60427_peptide_translation, no gene assigned.
- 575 ATP + 1150 H2O + 575 GTP + 28 Val-tRNA(Val) + 18 Ile-tRNA(Ile) + 24 Leu-tRNA(Leu) + 11 Met-tRNA(Met) + 6 Cys-tRNA(Cys) + 3 His-tRNA(His) + 7 Tyr-tRNA(Tyr) + 33 Ala-tRNA(Ala) + 8 Asn-tRNA(Asn) + 5 Gln-tRNA(Gln) + 27 Gly-tRNA(Gly) + 23 Lys-tRNA(Lys) + 5 Phe-tRNA(Phe) + 13 Pro-tRNA(Pro) + 22 Ser-tRNA(Ser) + 17 Thr-tRNA(Thr) + 2 Asp-tRNA(Asp) + 7 s_0428 + 28 s_0748 -> 1150 H+ + 575 ADP + 1150 phosphate + 575 GDP + 28 tRNA(Val), cytoplasmic + 18 tRNA(Ile), cytoplasmic + 24 tRNA(Leu), cytoplasmic + 11 tRNA(Met), cytoplasmic + 6 tRNA(Cys), cytoplasmic + 3 tRNA(His), cytoplasmic + 7 tRNA(Tyr), cytoplasmic + 33 tRNA(Ala), cytoplasmic + 8 tRNA(Asn), cytoplasmic + 5 tRNA(Gln), cytoplasmic + 27 tRNA(Gly), cytoplasmic + 23 tRNA(Lys), cytoplasmic + 5 tRNA(Phe), cytoplasmic + 13 tRNA(Pro), cytoplasmic + 22 tRNA(Ser), cytoplasmic + 17 tRNA(Thr), cytoplasmic + 2 tRNA(Asp), cytoplasmic + KLMA 60434 peptide + 7 s_1583 + 28 s_1591 in the cytoplasm. r_KLMA_60434_peptide_translation, no gene assigned.
- 1723 ATP + 3446 H2O + 1723 GTP + 41 Val-tRNA(Val) + 53 Ile-tRNA(Ile) + 84 Leu-tRNA(Leu) + 8 Trp-tRNA(Trp) + 12 Met-tRNA(Met) + 11 Cys-tRNA(Cys) + 26 His-tRNA(His) + 28 Tyr-tRNA(Tyr) + 53 Ala-tRNA(Ala) + 48 Asn-tRNA(Asn) + 35 Gln-tRNA(Gln) + 41 Gly-tRNA(Gly) + 58 Lys-tRNA(Lys) + 43 Phe-tRNA(Phe) + 36 Pro-tRNA(Pro) + 93 Ser-tRNA(Ser) + 50 Thr-tRNA(Thr) + 51 Asp-tRNA(Asp) + 38 s_0428 + 52 s_0748 -> 3446 H+ + 1723 ADP + 3446 phosphate + 1723 GDP + 41 tRNA(Val), cytoplasmic + 53 tRNA(Ile), cytoplasmic + 84 tRNA(Leu), cytoplasmic + 8 tRNA(Trp), cytoplasmic + 12 tRNA(Met), cytoplasmic + 11 tRNA(Cys), cytoplasmic + 26 tRNA(His), cytoplasmic + 28 tRNA(Tyr), cytoplasmic + 53 tRNA(Ala), cytoplasmic + 48 tRNA(Asn), cytoplasmic + 35 tRNA(Gln), cytoplasmic + 41 tRNA(Gly), cytoplasmic + 58 tRNA(Lys), cytoplasmic + 43 tRNA(Phe), cytoplasmic + 36 tRNA(Pro), cytoplasmic + 93 tRNA(Ser), cytoplasmic + 50 tRNA(Thr), cytoplasmic + 51 tRNA(Asp), cytoplasmic + KLMA 60439 peptide + 38 s_1583 + 52 s_1591 in the cytoplasm. r_KLMA_60439_peptide_translation, no gene assigned.
- 1051 ATP + 2102 H2O + 1051 GTP + 39 Val-tRNA(Val) + 48 Ile-tRNA(Ile) + 43 Leu-tRNA(Leu) + 2 Trp-tRNA(Trp) + 10 Met-tRNA(Met) + 8 Cys-tRNA(Cys) + 10 His-tRNA(His) + 9 Tyr-tRNA(Tyr) + 37 Ala-tRNA(Ala) + 21 Asn-tRNA(Asn) + 20 Gln-tRNA(Gln) + 41 Gly-tRNA(Gly) + 40 Lys-tRNA(Lys) + 16 Phe-tRNA(Phe) + 30 Pro-tRNA(Pro) + 29 Ser-tRNA(Ser) + 24 Thr-tRNA(Thr) + 34 Asp-tRNA(Asp) + 25 s_0428 + 39 s_0748 -> 2102 H+ + 1051 ADP + 2102 phosphate + 1051 GDP + 39 tRNA(Val), cytoplasmic + 48 tRNA(Ile), cytoplasmic + 43 tRNA(Leu), cytoplasmic + 2 tRNA(Trp), cytoplasmic + 10 tRNA(Met), cytoplasmic + 8 tRNA(Cys), cytoplasmic + 10 tRNA(His), cytoplasmic + 9 tRNA(Tyr), cytoplasmic + 37 tRNA(Ala), cytoplasmic + 21 tRNA(Asn), cytoplasmic + 20 tRNA(Gln), cytoplasmic + 41 tRNA(Gly), cytoplasmic + 40 tRNA(Lys), cytoplasmic + 16 tRNA(Phe), cytoplasmic + 30 tRNA(Pro), cytoplasmic + 29 tRNA(Ser), cytoplasmic + 24 tRNA(Thr), cytoplasmic + 34 tRNA(Asp), cytoplasmic + KLMA 60442 peptide + 25 s_1583 + 39 s_1591 in the cytoplasm. r_KLMA_60442_peptide_translation, no gene assigned.
- 931 ATP + 1862 H2O + 931 GTP + 36 Val-tRNA(Val) + 24 Ile-tRNA(Ile) + 38 Leu-tRNA(Leu) + 3 Trp-tRNA(Trp) + 7 Met-tRNA(Met) + 7 Cys-tRNA(Cys) + 8 His-tRNA(His) + 26 Tyr-tRNA(Tyr) + 38 Ala-tRNA(Ala) + 23 Asn-tRNA(Asn) + 11 Gln-tRNA(Gln) + 33 Gly-tRNA(Gly) + 35 Lys-tRNA(Lys) + 18 Phe-tRNA(Phe) + 21 Pro-tRNA(Pro) + 35 Ser-tRNA(Ser) + 29 Thr-tRNA(Thr) + 32 Asp-tRNA(Asp) + 16 s_0428 + 25 s_0748 -> 1862 H+ + 931 ADP + 1862 phosphate + 931 GDP + 36 tRNA(Val), cytoplasmic + 24 tRNA(Ile), cytoplasmic + 38 tRNA(Leu), cytoplasmic + 3 tRNA(Trp), cytoplasmic + 7 tRNA(Met), cytoplasmic + 7 tRNA(Cys), cytoplasmic + 8 tRNA(His), cytoplasmic + 26 tRNA(Tyr), cytoplasmic + 38 tRNA(Ala), cytoplasmic + 23 tRNA(Asn), cytoplasmic + 11 tRNA(Gln), cytoplasmic + 33 tRNA(Gly), cytoplasmic + 35 tRNA(Lys), cytoplasmic + 18 tRNA(Phe), cytoplasmic + 21 tRNA(Pro), cytoplasmic + 35 tRNA(Ser), cytoplasmic + 29 tRNA(Thr), cytoplasmic + 32 tRNA(Asp), cytoplasmic + KLMA 60445 peptide + 16 s_1583 + 25 s_1591 in the cytoplasm. r_KLMA_60445_peptide_translation, no gene assigned.
- 527 ATP + 1054 H2O + 527 GTP + 18 Val-tRNA(Val) + 16 Ile-tRNA(Ile) + 24 Leu-tRNA(Leu) + 3 Trp-tRNA(Trp) + 8 Met-tRNA(Met) + 2 Cys-tRNA(Cys) + 6 His-tRNA(His) + 4 Tyr-tRNA(Tyr) + 17 Ala-tRNA(Ala) + 13 Asn-tRNA(Asn) + 9 Gln-tRNA(Gln) + 12 Gly-tRNA(Gly) + 24 Lys-tRNA(Lys) + 10 Phe-tRNA(Phe) + 14 Pro-tRNA(Pro) + 19 Ser-tRNA(Ser) + 18 Thr-tRNA(Thr) + 14 Asp-tRNA(Asp) + 10 s_0428 + 22 s_0748 -> 1054 H+ + 527 ADP + 1054 phosphate + 527 GDP + 18 tRNA(Val), cytoplasmic + 16 tRNA(Ile), cytoplasmic + 24 tRNA(Leu), cytoplasmic + 3 tRNA(Trp), cytoplasmic + 8 tRNA(Met), cytoplasmic + 2 tRNA(Cys), cytoplasmic + 6 tRNA(His), cytoplasmic + 4 tRNA(Tyr), cytoplasmic + 17 tRNA(Ala), cytoplasmic + 13 tRNA(Asn), cytoplasmic + 9 tRNA(Gln), cytoplasmic + 12 tRNA(Gly), cytoplasmic + 24 tRNA(Lys), cytoplasmic + 10 tRNA(Phe), cytoplasmic + 14 tRNA(Pro), cytoplasmic + 19 tRNA(Ser), cytoplasmic + 18 tRNA(Thr), cytoplasmic + 14 tRNA(Asp), cytoplasmic + KLMA 60451 peptide + 10 s_1583 + 22 s_1591 in the cytoplasm. r_KLMA_60451_peptide_translation, no gene assigned.
- 705 ATP + 1410 H2O + 705 GTP + 23 Val-tRNA(Val) + 23 Ile-tRNA(Ile) + 35 Leu-tRNA(Leu) + 2 Trp-tRNA(Trp) + 9 Met-tRNA(Met) + 5 Cys-tRNA(Cys) + 7 His-tRNA(His) + 12 Tyr-tRNA(Tyr) + 25 Ala-tRNA(Ala) + 20 Asn-tRNA(Asn) + 10 Gln-tRNA(Gln) + 32 Gly-tRNA(Gly) + 19 Lys-tRNA(Lys) + 14 Phe-tRNA(Phe) + 10 Pro-tRNA(Pro) + 30 Ser-tRNA(Ser) + 17 Thr-tRNA(Thr) + 19 Asp-tRNA(Asp) + 17 s_0428 + 23 s_0748 -> 1410 H+ + 705 ADP + 1410 phosphate + 705 GDP + 23 tRNA(Val), cytoplasmic + 23 tRNA(Ile), cytoplasmic + 35 tRNA(Leu), cytoplasmic + 2 tRNA(Trp), cytoplasmic + 9 tRNA(Met), cytoplasmic + 5 tRNA(Cys), cytoplasmic + 7 tRNA(His), cytoplasmic + 12 tRNA(Tyr), cytoplasmic + 25 tRNA(Ala), cytoplasmic + 20 tRNA(Asn), cytoplasmic + 10 tRNA(Gln), cytoplasmic + 32 tRNA(Gly), cytoplasmic + 19 tRNA(Lys), cytoplasmic + 14 tRNA(Phe), cytoplasmic + 10 tRNA(Pro), cytoplasmic + 30 tRNA(Ser), cytoplasmic + 17 tRNA(Thr), cytoplasmic + 19 tRNA(Asp), cytoplasmic + KLMA 60452 peptide + 17 s_1583 + 23 s_1591 in the cytoplasm. r_KLMA_60452_peptide_translation, no gene assigned.
- 1283 ATP + 2566 H2O + 1283 GTP + 36 Val-tRNA(Val) + 30 Ile-tRNA(Ile) + 62 Leu-tRNA(Leu) + 18 Trp-tRNA(Trp) + 21 Met-tRNA(Met) + 5 Cys-tRNA(Cys) + 17 His-tRNA(His) + 28 Tyr-tRNA(Tyr) + 28 Ala-tRNA(Ala) + 35 Asn-tRNA(Asn) + 19 Gln-tRNA(Gln) + 47 Gly-tRNA(Gly) + 43 Lys-tRNA(Lys) + 28 Phe-tRNA(Phe) + 26 Pro-tRNA(Pro) + 48 Ser-tRNA(Ser) + 36 Thr-tRNA(Thr) + 49 Asp-tRNA(Asp) + 23 s_0428 + 42 s_0748 -> 2566 H+ + 1283 ADP + 2566 phosphate + 1283 GDP + 36 tRNA(Val), cytoplasmic + 30 tRNA(Ile), cytoplasmic + 62 tRNA(Leu), cytoplasmic + 18 tRNA(Trp), cytoplasmic + 21 tRNA(Met), cytoplasmic + 5 tRNA(Cys), cytoplasmic + 17 tRNA(His), cytoplasmic + 28 tRNA(Tyr), cytoplasmic + 28 tRNA(Ala), cytoplasmic + 35 tRNA(Asn), cytoplasmic + 19 tRNA(Gln), cytoplasmic + 47 tRNA(Gly), cytoplasmic + 43 tRNA(Lys), cytoplasmic + 28 tRNA(Phe), cytoplasmic + 26 tRNA(Pro), cytoplasmic + 48 tRNA(Ser), cytoplasmic + 36 tRNA(Thr), cytoplasmic + 49 tRNA(Asp), cytoplasmic + KLMA 60455 peptide + 23 s_1583 + 42 s_1591 in the cytoplasm. r_KLMA_60455_peptide_translation, no gene assigned.
- 449 ATP + 898 H2O + 449 GTP + 11 Val-tRNA(Val) + 12 Ile-tRNA(Ile) + 27 Leu-tRNA(Leu) + 4 Trp-tRNA(Trp) + 9 Met-tRNA(Met) + 7 His-tRNA(His) + 16 Tyr-tRNA(Tyr) + 17 Ala-tRNA(Ala) + 11 Asn-tRNA(Asn) + 8 Gln-tRNA(Gln) + 16 Gly-tRNA(Gly) + 11 Lys-tRNA(Lys) + 14 Phe-tRNA(Phe) + 8 Pro-tRNA(Pro) + 11 Ser-tRNA(Ser) + 12 Thr-tRNA(Thr) + 12 Asp-tRNA(Asp) + 5 s_0428 + 13 s_0748 -> 898 H+ + 449 ADP + 898 phosphate + 449 GDP + 11 tRNA(Val), cytoplasmic + 12 tRNA(Ile), cytoplasmic + 27 tRNA(Leu), cytoplasmic + 4 tRNA(Trp), cytoplasmic + 9 tRNA(Met), cytoplasmic + 7 tRNA(His), cytoplasmic + 16 tRNA(Tyr), cytoplasmic + 17 tRNA(Ala), cytoplasmic + 11 tRNA(Asn), cytoplasmic + 8 tRNA(Gln), cytoplasmic + 16 tRNA(Gly), cytoplasmic + 11 tRNA(Lys), cytoplasmic + 14 tRNA(Phe), cytoplasmic + 8 tRNA(Pro), cytoplasmic + 11 tRNA(Ser), cytoplasmic + 12 tRNA(Thr), cytoplasmic + 12 tRNA(Asp), cytoplasmic + KLMA 60457 peptide + 5 s_1583 + 13 s_1591 in the cytoplasm. r_KLMA_60457_peptide_translation, no gene assigned.
- 1879 ATP + 3758 H2O + 1879 GTP + 72 Val-tRNA(Val) + 64 Ile-tRNA(Ile) + 72 Leu-tRNA(Leu) + 10 Trp-tRNA(Trp) + 19 Met-tRNA(Met) + 12 Cys-tRNA(Cys) + 20 His-tRNA(His) + 31 Tyr-tRNA(Tyr) + 92 Ala-tRNA(Ala) + 37 Asn-tRNA(Asn) + 33 Gln-tRNA(Gln) + 71 Gly-tRNA(Gly) + 54 Lys-tRNA(Lys) + 29 Phe-tRNA(Phe) + 32 Pro-tRNA(Pro) + 77 Ser-tRNA(Ser) + 64 Thr-tRNA(Thr) + 54 Asp-tRNA(Asp) + 45 s_0428 + 51 s_0748 -> 3758 H+ + 1879 ADP + 3758 phosphate + 1879 GDP + 72 tRNA(Val), cytoplasmic + 64 tRNA(Ile), cytoplasmic + 72 tRNA(Leu), cytoplasmic + 10 tRNA(Trp), cytoplasmic + 19 tRNA(Met), cytoplasmic + 12 tRNA(Cys), cytoplasmic + 20 tRNA(His), cytoplasmic + 31 tRNA(Tyr), cytoplasmic + 92 tRNA(Ala), cytoplasmic + 37 tRNA(Asn), cytoplasmic + 33 tRNA(Gln), cytoplasmic + 71 tRNA(Gly), cytoplasmic + 54 tRNA(Lys), cytoplasmic + 29 tRNA(Phe), cytoplasmic + 32 tRNA(Pro), cytoplasmic + 77 tRNA(Ser), cytoplasmic + 64 tRNA(Thr), cytoplasmic + 54 tRNA(Asp), cytoplasmic + KLMA 60461 peptide + 45 s_1583 + 51 s_1591 in the cytoplasm. r_KLMA_60461_peptide_translation, no gene assigned.
- 679 ATP + 1358 H2O + 679 GTP + 13 Val-tRNA(Val) + 18 Ile-tRNA(Ile) + 30 Leu-tRNA(Leu) + 3 Trp-tRNA(Trp) + 9 Met-tRNA(Met) + 6 Cys-tRNA(Cys) + 11 His-tRNA(His) + 15 Tyr-tRNA(Tyr) + 22 Ala-tRNA(Ala) + 26 Asn-tRNA(Asn) + 10 Gln-tRNA(Gln) + 24 Gly-tRNA(Gly) + 29 Lys-tRNA(Lys) + 20 Phe-tRNA(Phe) + 16 Pro-tRNA(Pro) + 17 Ser-tRNA(Ser) + 10 Thr-tRNA(Thr) + 19 Asp-tRNA(Asp) + 13 s_0428 + 28 s_0748 -> 1358 H+ + 679 ADP + 1358 phosphate + 679 GDP + 13 tRNA(Val), cytoplasmic + 18 tRNA(Ile), cytoplasmic + 30 tRNA(Leu), cytoplasmic + 3 tRNA(Trp), cytoplasmic + 9 tRNA(Met), cytoplasmic + 6 tRNA(Cys), cytoplasmic + 11 tRNA(His), cytoplasmic + 15 tRNA(Tyr), cytoplasmic + 22 tRNA(Ala), cytoplasmic + 26 tRNA(Asn), cytoplasmic + 10 tRNA(Gln), cytoplasmic + 24 tRNA(Gly), cytoplasmic + 29 tRNA(Lys), cytoplasmic + 20 tRNA(Phe), cytoplasmic + 16 tRNA(Pro), cytoplasmic + 17 tRNA(Ser), cytoplasmic + 10 tRNA(Thr), cytoplasmic + 19 tRNA(Asp), cytoplasmic + KLMA 60462 peptide + 13 s_1583 + 28 s_1591 in the cytoplasm. r_KLMA_60462_peptide_translation, no gene assigned.
- 919 ATP + 1838 H2O + 919 GTP + 33 Val-tRNA(Val) + 47 Ile-tRNA(Ile) + 47 Leu-tRNA(Leu) + 4 Trp-tRNA(Trp) + 8 Met-tRNA(Met) + 8 Cys-tRNA(Cys) + 10 His-tRNA(His) + 15 Tyr-tRNA(Tyr) + 27 Ala-tRNA(Ala) + 20 Asn-tRNA(Asn) + 18 Gln-tRNA(Gln) + 19 Gly-tRNA(Gly) + 31 Lys-tRNA(Lys) + 16 Phe-tRNA(Phe) + 20 Pro-tRNA(Pro) + 34 Ser-tRNA(Ser) + 25 Thr-tRNA(Thr) + 38 Asp-tRNA(Asp) + 21 s_0428 + 18 s_0748 -> 1838 H+ + 919 ADP + 1838 phosphate + 919 GDP + 33 tRNA(Val), cytoplasmic + 47 tRNA(Ile), cytoplasmic + 47 tRNA(Leu), cytoplasmic + 4 tRNA(Trp), cytoplasmic + 8 tRNA(Met), cytoplasmic + 8 tRNA(Cys), cytoplasmic + 10 tRNA(His), cytoplasmic + 15 tRNA(Tyr), cytoplasmic + 27 tRNA(Ala), cytoplasmic + 20 tRNA(Asn), cytoplasmic + 18 tRNA(Gln), cytoplasmic + 19 tRNA(Gly), cytoplasmic + 31 tRNA(Lys), cytoplasmic + 16 tRNA(Phe), cytoplasmic + 20 tRNA(Pro), cytoplasmic + 34 tRNA(Ser), cytoplasmic + 25 tRNA(Thr), cytoplasmic + 38 tRNA(Asp), cytoplasmic + KLMA 60464 peptide + 21 s_1583 + 18 s_1591 in the cytoplasm. r_KLMA_60464_peptide_translation, no gene assigned.
- 1719 ATP + 3438 H2O + 1719 GTP + 58 Val-tRNA(Val) + 82 Ile-tRNA(Ile) + 92 Leu-tRNA(Leu) + 12 Trp-tRNA(Trp) + 34 Met-tRNA(Met) + 8 Cys-tRNA(Cys) + 14 His-tRNA(His) + 23 Tyr-tRNA(Tyr) + 56 Ala-tRNA(Ala) + 33 Asn-tRNA(Asn) + 33 Gln-tRNA(Gln) + 46 Gly-tRNA(Gly) + 48 Lys-tRNA(Lys) + 41 Phe-tRNA(Phe) + 36 Pro-tRNA(Pro) + 92 Ser-tRNA(Ser) + 58 Thr-tRNA(Thr) + 33 Asp-tRNA(Asp) + 20 s_0428 + 40 s_0748 -> 3438 H+ + 1719 ADP + 3438 phosphate + 1719 GDP + 58 tRNA(Val), cytoplasmic + 82 tRNA(Ile), cytoplasmic + 92 tRNA(Leu), cytoplasmic + 12 tRNA(Trp), cytoplasmic + 34 tRNA(Met), cytoplasmic + 8 tRNA(Cys), cytoplasmic + 14 tRNA(His), cytoplasmic + 23 tRNA(Tyr), cytoplasmic + 56 tRNA(Ala), cytoplasmic + 33 tRNA(Asn), cytoplasmic + 33 tRNA(Gln), cytoplasmic + 46 tRNA(Gly), cytoplasmic + 48 tRNA(Lys), cytoplasmic + 41 tRNA(Phe), cytoplasmic + 36 tRNA(Pro), cytoplasmic + 92 tRNA(Ser), cytoplasmic + 58 tRNA(Thr), cytoplasmic + 33 tRNA(Asp), cytoplasmic + KLMA 60465 peptide + 20 s_1583 + 40 s_1591 in the cytoplasm. r_KLMA_60465_peptide_translation, no gene assigned.
- 4467 ATP + 8934 H2O + 4467 GTP + 152 Val-tRNA(Val) + 155 Ile-tRNA(Ile) + 209 Leu-tRNA(Leu) + 25 Trp-tRNA(Trp) + 44 Met-tRNA(Met) + 11 Cys-tRNA(Cys) + 47 His-tRNA(His) + 73 Tyr-tRNA(Tyr) + 167 Ala-tRNA(Ala) + 100 Asn-tRNA(Asn) + 90 Gln-tRNA(Gln) + 146 Gly-tRNA(Gly) + 134 Lys-tRNA(Lys) + 85 Phe-tRNA(Phe) + 107 Pro-tRNA(Pro) + 158 Ser-tRNA(Ser) + 110 Thr-tRNA(Thr) + 121 Asp-tRNA(Asp) + 124 s_0428 + 175 s_0748 -> 8934 H+ + 4467 ADP + 8934 phosphate + 4467 GDP + 152 tRNA(Val), cytoplasmic + 155 tRNA(Ile), cytoplasmic + 209 tRNA(Leu), cytoplasmic + 25 tRNA(Trp), cytoplasmic + 44 tRNA(Met), cytoplasmic + 11 tRNA(Cys), cytoplasmic + 47 tRNA(His), cytoplasmic + 73 tRNA(Tyr), cytoplasmic + 167 tRNA(Ala), cytoplasmic + 100 tRNA(Asn), cytoplasmic + 90 tRNA(Gln), cytoplasmic + 146 tRNA(Gly), cytoplasmic + 134 tRNA(Lys), cytoplasmic + 85 tRNA(Phe), cytoplasmic + 107 tRNA(Pro), cytoplasmic + 158 tRNA(Ser), cytoplasmic + 110 tRNA(Thr), cytoplasmic + 121 tRNA(Asp), cytoplasmic + KLMA 60469 peptide + 124 s_1583 + 175 s_1591 in the cytoplasm. r_KLMA_60469_peptide_translation, no gene assigned.
- 1489 ATP + 2978 H2O + 1489 GTP + 42 Val-tRNA(Val) + 35 Ile-tRNA(Ile) + 62 Leu-tRNA(Leu) + 13 Trp-tRNA(Trp) + 20 Met-tRNA(Met) + 14 Cys-tRNA(Cys) + 17 His-tRNA(His) + 24 Tyr-tRNA(Tyr) + 47 Ala-tRNA(Ala) + 31 Asn-tRNA(Asn) + 31 Gln-tRNA(Gln) + 46 Gly-tRNA(Gly) + 69 Lys-tRNA(Lys) + 43 Phe-tRNA(Phe) + 33 Pro-tRNA(Pro) + 35 Ser-tRNA(Ser) + 30 Thr-tRNA(Thr) + 44 Asp-tRNA(Asp) + 37 s_0428 + 71 s_0748 -> 2978 H+ + 1489 ADP + 2978 phosphate + 1489 GDP + 42 tRNA(Val), cytoplasmic + 35 tRNA(Ile), cytoplasmic + 62 tRNA(Leu), cytoplasmic + 13 tRNA(Trp), cytoplasmic + 20 tRNA(Met), cytoplasmic + 14 tRNA(Cys), cytoplasmic + 17 tRNA(His), cytoplasmic + 24 tRNA(Tyr), cytoplasmic + 47 tRNA(Ala), cytoplasmic + 31 tRNA(Asn), cytoplasmic + 31 tRNA(Gln), cytoplasmic + 46 tRNA(Gly), cytoplasmic + 69 tRNA(Lys), cytoplasmic + 43 tRNA(Phe), cytoplasmic + 33 tRNA(Pro), cytoplasmic + 35 tRNA(Ser), cytoplasmic + 30 tRNA(Thr), cytoplasmic + 44 tRNA(Asp), cytoplasmic + KLMA 60476 peptide + 37 s_1583 + 71 s_1591 in the cytoplasm. r_KLMA_60476_peptide_translation, no gene assigned.
- 623 ATP + 1246 H2O + 623 GTP + 19 Val-tRNA(Val) + 20 Ile-tRNA(Ile) + 33 Leu-tRNA(Leu) + 4 Trp-tRNA(Trp) + 2 Met-tRNA(Met) + 4 His-tRNA(His) + 14 Tyr-tRNA(Tyr) + 20 Ala-tRNA(Ala) + 11 Asn-tRNA(Asn) + 17 Gln-tRNA(Gln) + 12 Gly-tRNA(Gly) + 35 Lys-tRNA(Lys) + 15 Phe-tRNA(Phe) + 15 Pro-tRNA(Pro) + 17 Ser-tRNA(Ser) + 23 Thr-tRNA(Thr) + 19 Asp-tRNA(Asp) + 4 s_0428 + 27 s_0748 -> 1246 H+ + 623 ADP + 1246 phosphate + 623 GDP + 19 tRNA(Val), cytoplasmic + 20 tRNA(Ile), cytoplasmic + 33 tRNA(Leu), cytoplasmic + 4 tRNA(Trp), cytoplasmic + 2 tRNA(Met), cytoplasmic + 4 tRNA(His), cytoplasmic + 14 tRNA(Tyr), cytoplasmic + 20 tRNA(Ala), cytoplasmic + 11 tRNA(Asn), cytoplasmic + 17 tRNA(Gln), cytoplasmic + 12 tRNA(Gly), cytoplasmic + 35 tRNA(Lys), cytoplasmic + 15 tRNA(Phe), cytoplasmic + 15 tRNA(Pro), cytoplasmic + 17 tRNA(Ser), cytoplasmic + 23 tRNA(Thr), cytoplasmic + 19 tRNA(Asp), cytoplasmic + KLMA 60481 peptide + 4 s_1583 + 27 s_1591 in the cytoplasm. r_KLMA_60481_peptide_translation, no gene assigned.
- 1099 ATP + 2198 H2O + 1099 GTP + 45 Val-tRNA(Val) + 25 Ile-tRNA(Ile) + 63 Leu-tRNA(Leu) + 3 Trp-tRNA(Trp) + 9 Met-tRNA(Met) + 5 Cys-tRNA(Cys) + 14 His-tRNA(His) + 22 Tyr-tRNA(Tyr) + 35 Ala-tRNA(Ala) + 23 Asn-tRNA(Asn) + 22 Gln-tRNA(Gln) + 42 Gly-tRNA(Gly) + 39 Lys-tRNA(Lys) + 22 Phe-tRNA(Phe) + 22 Pro-tRNA(Pro) + 42 Ser-tRNA(Ser) + 23 Thr-tRNA(Thr) + 28 Asp-tRNA(Asp) + 21 s_0428 + 44 s_0748 -> 2198 H+ + 1099 ADP + 2198 phosphate + 1099 GDP + 45 tRNA(Val), cytoplasmic + 25 tRNA(Ile), cytoplasmic + 63 tRNA(Leu), cytoplasmic + 3 tRNA(Trp), cytoplasmic + 9 tRNA(Met), cytoplasmic + 5 tRNA(Cys), cytoplasmic + 14 tRNA(His), cytoplasmic + 22 tRNA(Tyr), cytoplasmic + 35 tRNA(Ala), cytoplasmic + 23 tRNA(Asn), cytoplasmic + 22 tRNA(Gln), cytoplasmic + 42 tRNA(Gly), cytoplasmic + 39 tRNA(Lys), cytoplasmic + 22 tRNA(Phe), cytoplasmic + 22 tRNA(Pro), cytoplasmic + 42 tRNA(Ser), cytoplasmic + 23 tRNA(Thr), cytoplasmic + 28 tRNA(Asp), cytoplasmic + KLMA 60482 peptide + 21 s_1583 + 44 s_1591 in the cytoplasm. r_KLMA_60482_peptide_translation, no gene assigned.
- 887 ATP + 1774 H2O + 887 GTP + 35 Val-tRNA(Val) + 38 Ile-tRNA(Ile) + 30 Leu-tRNA(Leu) + Trp-tRNA(Trp) + 7 Met-tRNA(Met) + 8 Cys-tRNA(Cys) + 12 His-tRNA(His) + 13 Tyr-tRNA(Tyr) + 40 Ala-tRNA(Ala) + 27 Asn-tRNA(Asn) + 12 Gln-tRNA(Gln) + 27 Gly-tRNA(Gly) + 31 Lys-tRNA(Lys) + 17 Phe-tRNA(Phe) + 14 Pro-tRNA(Pro) + 26 Ser-tRNA(Ser) + 23 Thr-tRNA(Thr) + 34 Asp-tRNA(Asp) + 20 s_0428 + 28 s_0748 -> 1774 H+ + 887 ADP + 1774 phosphate + 887 GDP + 35 tRNA(Val), cytoplasmic + 38 tRNA(Ile), cytoplasmic + 30 tRNA(Leu), cytoplasmic + tRNA(Trp), cytoplasmic + 7 tRNA(Met), cytoplasmic + 8 tRNA(Cys), cytoplasmic + 12 tRNA(His), cytoplasmic + 13 tRNA(Tyr), cytoplasmic + 40 tRNA(Ala), cytoplasmic + 27 tRNA(Asn), cytoplasmic + 12 tRNA(Gln), cytoplasmic + 27 tRNA(Gly), cytoplasmic + 31 tRNA(Lys), cytoplasmic + 17 tRNA(Phe), cytoplasmic + 14 tRNA(Pro), cytoplasmic + 26 tRNA(Ser), cytoplasmic + 23 tRNA(Thr), cytoplasmic + 34 tRNA(Asp), cytoplasmic + KLMA 60493 peptide + 20 s_1583 + 28 s_1591 in the cytoplasm. r_KLMA_60493_peptide_translation, no gene assigned.
- 701 ATP + 1402 H2O + 701 GTP + 26 Val-tRNA(Val) + 20 Ile-tRNA(Ile) + 40 Leu-tRNA(Leu) + 3 Trp-tRNA(Trp) + 5 Met-tRNA(Met) + 3 Cys-tRNA(Cys) + 7 His-tRNA(His) + 16 Tyr-tRNA(Tyr) + 20 Ala-tRNA(Ala) + 16 Asn-tRNA(Asn) + 19 Gln-tRNA(Gln) + 25 Gly-tRNA(Gly) + 26 Lys-tRNA(Lys) + 10 Phe-tRNA(Phe) + 16 Pro-tRNA(Pro) + 20 Ser-tRNA(Ser) + 21 Thr-tRNA(Thr) + 25 Asp-tRNA(Asp) + 14 s_0428 + 18 s_0748 -> 1402 H+ + 701 ADP + 1402 phosphate + 701 GDP + 26 tRNA(Val), cytoplasmic + 20 tRNA(Ile), cytoplasmic + 40 tRNA(Leu), cytoplasmic + 3 tRNA(Trp), cytoplasmic + 5 tRNA(Met), cytoplasmic + 3 tRNA(Cys), cytoplasmic + 7 tRNA(His), cytoplasmic + 16 tRNA(Tyr), cytoplasmic + 20 tRNA(Ala), cytoplasmic + 16 tRNA(Asn), cytoplasmic + 19 tRNA(Gln), cytoplasmic + 25 tRNA(Gly), cytoplasmic + 26 tRNA(Lys), cytoplasmic + 10 tRNA(Phe), cytoplasmic + 16 tRNA(Pro), cytoplasmic + 20 tRNA(Ser), cytoplasmic + 21 tRNA(Thr), cytoplasmic + 25 tRNA(Asp), cytoplasmic + KLMA 60506 peptide + 14 s_1583 + 18 s_1591 in the cytoplasm. r_KLMA_60506_peptide_translation, no gene assigned.
- 1629 ATP + 3258 H2O + 1629 GTP + 53 Val-tRNA(Val) + 48 Ile-tRNA(Ile) + 74 Leu-tRNA(Leu) + 9 Trp-tRNA(Trp) + 20 Met-tRNA(Met) + 6 Cys-tRNA(Cys) + 16 His-tRNA(His) + 27 Tyr-tRNA(Tyr) + 57 Ala-tRNA(Ala) + 54 Asn-tRNA(Asn) + 28 Gln-tRNA(Gln) + 60 Gly-tRNA(Gly) + 37 Lys-tRNA(Lys) + 47 Phe-tRNA(Phe) + 30 Pro-tRNA(Pro) + 100 Ser-tRNA(Ser) + 44 Thr-tRNA(Thr) + 29 Asp-tRNA(Asp) + 35 s_0428 + 40 s_0748 -> 3258 H+ + 1629 ADP + 3258 phosphate + 1629 GDP + 53 tRNA(Val), cytoplasmic + 48 tRNA(Ile), cytoplasmic + 74 tRNA(Leu), cytoplasmic + 9 tRNA(Trp), cytoplasmic + 20 tRNA(Met), cytoplasmic + 6 tRNA(Cys), cytoplasmic + 16 tRNA(His), cytoplasmic + 27 tRNA(Tyr), cytoplasmic + 57 tRNA(Ala), cytoplasmic + 54 tRNA(Asn), cytoplasmic + 28 tRNA(Gln), cytoplasmic + 60 tRNA(Gly), cytoplasmic + 37 tRNA(Lys), cytoplasmic + 47 tRNA(Phe), cytoplasmic + 30 tRNA(Pro), cytoplasmic + 100 tRNA(Ser), cytoplasmic + 44 tRNA(Thr), cytoplasmic + 29 tRNA(Asp), cytoplasmic + KLMA 60507 peptide + 35 s_1583 + 40 s_1591 in the cytoplasm. r_KLMA_60507_peptide_translation, no gene assigned.
- 1381 ATP + 2762 H2O + 1381 GTP + 53 Val-tRNA(Val) + 38 Ile-tRNA(Ile) + 69 Leu-tRNA(Leu) + 6 Trp-tRNA(Trp) + 11 Met-tRNA(Met) + 7 Cys-tRNA(Cys) + 17 His-tRNA(His) + 33 Tyr-tRNA(Tyr) + 49 Ala-tRNA(Ala) + 40 Asn-tRNA(Asn) + 14 Gln-tRNA(Gln) + 55 Gly-tRNA(Gly) + 50 Lys-tRNA(Lys) + 28 Phe-tRNA(Phe) + 39 Pro-tRNA(Pro) + 47 Ser-tRNA(Ser) + 37 Thr-tRNA(Thr) + 43 Asp-tRNA(Asp) + 19 s_0428 + 35 s_0748 -> 2762 H+ + 1381 ADP + 2762 phosphate + 1381 GDP + 53 tRNA(Val), cytoplasmic + 38 tRNA(Ile), cytoplasmic + 69 tRNA(Leu), cytoplasmic + 6 tRNA(Trp), cytoplasmic + 11 tRNA(Met), cytoplasmic + 7 tRNA(Cys), cytoplasmic + 17 tRNA(His), cytoplasmic + 33 tRNA(Tyr), cytoplasmic + 49 tRNA(Ala), cytoplasmic + 40 tRNA(Asn), cytoplasmic + 14 tRNA(Gln), cytoplasmic + 55 tRNA(Gly), cytoplasmic + 50 tRNA(Lys), cytoplasmic + 28 tRNA(Phe), cytoplasmic + 39 tRNA(Pro), cytoplasmic + 47 tRNA(Ser), cytoplasmic + 37 tRNA(Thr), cytoplasmic + 43 tRNA(Asp), cytoplasmic + KLMA 60514 peptide + 19 s_1583 + 35 s_1591 in the cytoplasm. r_KLMA_60514_peptide_translation, no gene assigned.
- 581 ATP + 1162 H2O + 581 GTP + 19 Val-tRNA(Val) + 30 Ile-tRNA(Ile) + 21 Leu-tRNA(Leu) + 5 Trp-tRNA(Trp) + 15 Met-tRNA(Met) + 4 Cys-tRNA(Cys) + 7 His-tRNA(His) + 17 Tyr-tRNA(Tyr) + 19 Ala-tRNA(Ala) + 12 Asn-tRNA(Asn) + 6 Gln-tRNA(Gln) + 19 Gly-tRNA(Gly) + 19 Lys-tRNA(Lys) + 15 Phe-tRNA(Phe) + 13 Pro-tRNA(Pro) + 20 Ser-tRNA(Ser) + 19 Thr-tRNA(Thr) + 11 Asp-tRNA(Asp) + 13 s_0428 + 6 s_0748 -> 1162 H+ + 581 ADP + 1162 phosphate + 581 GDP + 19 tRNA(Val), cytoplasmic + 30 tRNA(Ile), cytoplasmic + 21 tRNA(Leu), cytoplasmic + 5 tRNA(Trp), cytoplasmic + 15 tRNA(Met), cytoplasmic + 4 tRNA(Cys), cytoplasmic + 7 tRNA(His), cytoplasmic + 17 tRNA(Tyr), cytoplasmic + 19 tRNA(Ala), cytoplasmic + 12 tRNA(Asn), cytoplasmic + 6 tRNA(Gln), cytoplasmic + 19 tRNA(Gly), cytoplasmic + 19 tRNA(Lys), cytoplasmic + 15 tRNA(Phe), cytoplasmic + 13 tRNA(Pro), cytoplasmic + 20 tRNA(Ser), cytoplasmic + 19 tRNA(Thr), cytoplasmic + 11 tRNA(Asp), cytoplasmic + KLMA 60515 peptide + 13 s_1583 + 6 s_1591 in the cytoplasm. r_KLMA_60515_peptide_translation, no gene assigned.